Pathway: Butanoate metabolism - Pseudomonas sp. Y39-6
KEGG pathway psyq00650
Organism: Pseudomonas sp. Y39-6 (Prokaryotes > Bacteria > other Gammaproteobacteria > Pseudomonas)
The steps and any description are KEGG's general ones. This genome's genes are matched to them by orthology.
Class: Metabolism > Carbohydrate metabolism

[GABA (gamma-Aminobutyrate) shunt (module M00027, partly present)]
Step 1: L-Glutamate => 4-Aminobutanoate. Reaction R00261. No gene is listed for this step.
Step 2: 4-Aminobutanoate <=> Succinate semialdehyde. 4-Aminobutanoate + 2-Oxoglutarate <=> Succinate semialdehyde + L-Glutamate (R01648, EC 2.6.1.19). Catalysed by 4-aminobutyrate aminotransferase / (S)-3-amino-2-methylpropionate transaminase / 5-aminovalerate transaminase: HXW90_06345; 5-aminovalerate/4-aminobutyrate aminotransferase: gabT (HXW90_00980).
Step 3: Succinate semialdehyde => Succinate. Succinate semialdehyde + NAD+ + H2O <=> Succinate + NADH + H+ (R00713, EC 1.2.1.16, 1.2.1.24). Catalysed by succinate-semialdehyde dehydrogenase / glutarate-semialdehyde dehydrogenase: gabD (HXW90_00975), HXW90_11855, HXW90_14920, gabD (HXW90_20560), HXW90_20605, HXW90_24420; succinate-semialdehyde dehydrogenase: HXW90_21370. Alternatively: Succinate semialdehyde + NADP+ + H2O <=> Succinate + NADPH + H+ (R00714, EC 1.2.1.16, 1.2.1.79). Catalysed by succinate-semialdehyde dehydrogenase / glutarate-semialdehyde dehydrogenase: gabD, HXW90_11855, HXW90_14920, HXW90_20605, HXW90_24420; succinate-semialdehyde dehydrogenase: HXW90_21370.

[Ketone body biosynthesis, acetyl-CoA => acetoacetate/3-hydroxybutyrate/acetone (module M00088, partly present)]
Step 1: Acetyl-CoA <=> Acetoacetyl-CoA. 2 Acetyl-CoA <=> CoA + Acetoacetyl-CoA (R00238, EC 2.3.1.9). Catalysed by acetyl-CoA C-acetyltransferase: HXW90_03115, HXW90_11080, HXW90_12015, HXW90_15690, HXW90_16850, HXW90_23810.
Step 2: Acetoacetyl-CoA + Acetyl-CoA => (S)-3-Hydroxy-3-methylglutaryl-CoA. Reaction R01978. No gene is listed for this step.
Step 3: (S)-3-Hydroxy-3-methylglutaryl-CoA => Acetoacetate + Acetyl-CoA. (S)-3-Hydroxy-3-methylglutaryl-CoA <=> Acetyl-CoA + Acetoacetate (R01360, EC 4.1.3.4). Catalysed by hydroxymethylglutaryl-CoA lyase: HXW90_19190.
Step 4: Acetoacetate <=> (R)-3-Hydroxybutanoate. (R)-3-Hydroxybutanoate + NAD+ <=> Acetoacetate + NADH + H+ (R01361, EC 1.1.1.30). Catalysed by 3-hydroxybutyrate dehydrogenase: HXW90_11595, HXW90_17690.
Step 5: From the product of step 3: Acetoacetate => Acetone. Reaction R01366. No gene is listed for this step.

[Further reactions]
  Acetoacetate => Acetoacetyl-CoA. ATP + Acetoacetate + CoA <=> AMP + Diphosphate + Acetoacetyl-CoA (R01357, EC 6.2.1.16). Catalysed by acetoacetyl-CoA synthetase: HXW90_17695.
  Acetone => Methyl acetate. Acetone + NADPH + H+ + Oxygen <=> Methyl acetate + NADP+ + H2O (R10704, EC 1.14.13.226). Catalysed by acetone monooxygenase (methyl acetate-forming): HXW90_15105.
  Succinate <=> Fumarate. Quinone + Succinate <=> Hydroquinone + Fumarate (R02164, EC 1.3.5.1). Catalysed by succinate dehydrogenase flavoprotein subunit: HXW90_09710; succinate dehydrogenase iron-sulfur subunit: HXW90_09715; succinate dehydrogenase cytochrome b subunit: sdhC (HXW90_09700); succinate dehydrogenase membrane anchor subunit: sdhD (HXW90_09705).
  Pyruvate => (S)-2-Acetolactate. (S)-2-Acetolactate + CO2 <=> 2 Pyruvate (R00226, EC 2.2.1.6). Catalysed by acetolactate synthase I/II/III large subunit: HXW90_08155, HXW90_10595, HXW90_26635; acetolactate synthase I/III small subunit: ilvN (HXW90_26630).
  (R)-Acetoin <=> (R,R)-Butane-2,3-diol. (R,R)-Butane-2,3-diol + NAD+ <=> (R)-Acetoin + NADH + H+ (R02946, EC 1.1.1.4). Catalysed by (R,R)-butanediol dehydrogenase / meso-butanediol dehydrogenase / diacetyl reductase: HXW90_00940; meso-butanediol dehydrogenase / (S,S)-butanediol dehydrogenase / diacetyl reductase: HXW90_17250, HXW90_20550, HXW90_20570; alcohol / (R,R)-butanediol / aldehyde dehydrogenase: HXW90_14745.
  Diacetyl => (R)-Acetoin. (R)-Acetoin + NAD+ <=> Diacetyl + NADH + H+ (R02855, EC 1.1.1.303). Catalysed by (R,R)-butanediol dehydrogenase / meso-butanediol dehydrogenase / diacetyl reductase: HXW90_00940; meso-butanediol dehydrogenase / (S,S)-butanediol dehydrogenase / diacetyl reductase: HXW90_17250, HXW90_20550, HXW90_20570.
  Diacetyl => (S)-Acetoin. Diacetyl + NADH + H+ <=> (S)-Acetoin + NAD+ (R09078, EC 1.1.1.304). Catalysed by meso-butanediol dehydrogenase / (S,S)-butanediol dehydrogenase / diacetyl reductase: HXW90_17250, HXW90_20550, HXW90_20570; meso-butanediol dehydrogenase / (S,S)-butanediol dehydrogenase / diacetyl reductase: HXW90_14310.
  (S)-Acetoin <=> (S,S)-Butane-2,3-diol. (S,S)-Butane-2,3-diol + NAD+ <=> (S)-Acetoin + NADH + H+ (R03707, EC 1.1.1.76). Catalysed by meso-butanediol dehydrogenase / (S,S)-butanediol dehydrogenase / diacetyl reductase: HXW90_17250, HXW90_20550, HXW90_20570; meso-butanediol dehydrogenase / (S,S)-butanediol dehydrogenase / diacetyl reductase: HXW90_14310.
  Butanal => Butanoyl-CoA. Butanal + CoA + NAD+ <=> Butanoyl-CoA + NADH + H+ (R01172, EC 1.2.1.10). Catalysed by acetaldehyde dehydrogenase: HXW90_12100, HXW90_14220.
  Butanoyl-CoA => Crotonoyl-CoA. Butanoyl-CoA + FAD <=> FADH2 + Crotonoyl-CoA (R01175, EC 1.3.8.1). Catalysed by butyryl-CoA dehydrogenase: HXW90_14485, HXW90_15685.
  Crotonoyl-CoA => Butanoyl-CoA. Butanoyl-CoA + NAD+ <=> Crotonoyl-CoA + NADH + H+ (R01171, EC 1.3.1.44). Catalysed by enoyl-[acyl-carrier protein] reductase / trans-2-enoyl-CoA reductase (NAD+): HXW90_08860.
  Crotonoyl-CoA <=> (S)-3-Hydroxybutanoyl-CoA. (S)-3-Hydroxybutanoyl-CoA <=> Crotonoyl-CoA + H2O (R03026, EC 4.2.1.17). Catalysed by enoyl-CoA hydratase: HXW90_15680, HXW90_19245; 3-hydroxyacyl-CoA dehydrogenase / enoyl-CoA hydratase / 3-hydroxybutyryl-CoA epimerase: HXW90_23805; 3-hydroxyacyl-CoA dehydrogenase / enoyl-CoA hydratase / 3-hydroxybutyryl-CoA epimerase / enoyl-CoA isomerase: fadB (HXW90_08375).
  (S)-3-Hydroxybutanoyl-CoA <=> Acetoacetyl-CoA. (S)-3-Hydroxybutanoyl-CoA + NAD+ <=> Acetoacetyl-CoA + NADH + H+ (R01975, EC 1.1.1.35). Catalysed by 3-hydroxyacyl-CoA dehydrogenase / enoyl-CoA hydratase / 3-hydroxybutyryl-CoA epimerase: HXW90_23805; 3-hydroxyacyl-CoA dehydrogenase / enoyl-CoA hydratase / 3-hydroxybutyryl-CoA epimerase / enoyl-CoA isomerase: fadB; 3-hydroxyacyl-CoA dehydrogenase: HXW90_10720.
  (S)-3-Hydroxybutanoyl-CoA <=> Acetoacetyl-CoA. (S)-3-Hydroxybutanoyl-CoA + NADP+ <=> Acetoacetyl-CoA + NADPH + H+ (R01976, EC 1.1.1.157). Catalysed by 3-hydroxybutyryl-CoA dehydrogenase: HXW90_09955.
  (S)-3-Hydroxybutanoyl-CoA <=> (R)-3-Hydroxybutanoyl-CoA (R03276, EC 5.1.2.3). Catalysed by 3-hydroxyacyl-CoA dehydrogenase / enoyl-CoA hydratase / 3-hydroxybutyryl-CoA epimerase: HXW90_23805; 3-hydroxyacyl-CoA dehydrogenase / enoyl-CoA hydratase / 3-hydroxybutyryl-CoA epimerase / enoyl-CoA isomerase: fadB.
  (R)-3-Hydroxybutanoyl-CoA <=> Crotonoyl-CoA. (R)-3-Hydroxybutanoyl-CoA <=> Crotonoyl-CoA + H2O (R03027, EC 4.2.1.55). Catalysed by 3-hydroxybutyryl-CoA dehydratase: HXW90_24665.
  (R)-3-Hydroxybutanoyl-CoA <=> Poly-beta-hydroxybutyrate. n (R)-3-Hydroxybutanoyl-CoA <=> Poly-beta-hydroxybutyrate + n CoA (R04254, EC 2.3.1.304). Catalysed by poly[(R)-3-hydroxyalkanoate] polymerase subunit PhaC: phaC (HXW90_01965), phaC (HXW90_01975).
  2-Hydroxyglutarate <=> 2-Hydroxyglutaryl-CoA. Acetyl-CoA + 2-Hydroxyglutarate <=> Acetate + 2-Hydroxyglutaryl-CoA (R04000, EC 2.8.3.12). Catalysed by glutaconate CoA-transferase, subunit B: HXW90_07490.
  Succinyl-CoA <=> Succinate. Succinyl-CoA + Acetate <=> Acetyl-CoA + Succinate (R10343, EC 2.8.3.18). Catalysed by succinyl-CoA:acetate CoA-transferase: HXW90_00590, HXW90_09975.
  meso-2,3-Butanediol <=> (S)-Acetoin. meso-2,3-Butanediol + NAD+ <=> (S)-Acetoin + NADH + H+ (R10504, EC 1.1.1.-). Catalysed by (R,R)-butanediol dehydrogenase / meso-butanediol dehydrogenase / diacetyl reductase: HXW90_00940.
  meso-2,3-Butanediol <=> (R)-Acetoin. meso-2,3-Butanediol + NAD+ <=> (R)-Acetoin + NADH + H+ (R10505, EC 1.1.1.-). Catalysed by meso-butanediol dehydrogenase / (S,S)-butanediol dehydrogenase / diacetyl reductase: HXW90_17250, HXW90_20550, HXW90_20570; meso-butanediol dehydrogenase / (S,S)-butanediol dehydrogenase / diacetyl reductase: HXW90_14310.

[Other genes on the map]
  HXW90_07485: CoA transferase subunit
  HXW90_11090: CoA transferase subunit
  HXW90_11085: CoA transferase subunit
